Metabolic pathways - Salmonella enterica subsp. enterica serovar Typhimurium ST4/74 (part 4 of 9)
KEGG pathway seb01100
Organism: Salmonella enterica subsp. enterica serovar Typhimurium ST4/74 (Prokaryotes > Bacteria > Enterobacteria > Salmonella)
The steps and any description are KEGG's general ones. This genome's genes are matched to them by orthology.

[Ornithine biosynthesis, glutamate => ornithine (module M00028, complete in this genome)]
Step 1: L-Glutamate <=> N-Acetyl-L-glutamate. Acetyl-CoA + L-Glutamate <=> CoA + N-Acetyl-L-glutamate (R00259, EC 2.3.1.1). Catalysed by amino-acid N-acetyltransferase: argA (STM474_3138).
Step 2: N-Acetyl-L-glutamate <=> N-Acetyl-L-glutamate 5-phosphate. ATP + N-Acetyl-L-glutamate <=> ADP + N-Acetyl-L-glutamate 5-phosphate (R02649, EC 2.7.2.8). Catalysed by acetylglutamate kinase: argB (STM474_4306).
Step 3: N-Acetyl-L-glutamate 5-phosphate <=> N-Acetyl-L-glutamate 5-semialdehyde. N-Acetyl-L-glutamate 5-semialdehyde + Orthophosphate + NADP+ <=> N-Acetyl-L-glutamate 5-phosphate + NADPH + H+ (R03443, EC 1.2.1.38). Catalysed by N-acetyl-gamma-glutamyl-phosphate reductase: argC (STM474_4305).
Step 4: N-Acetyl-L-glutamate 5-semialdehyde <=> N-Acetylornithine. N-Acetylornithine + 2-Oxoglutarate <=> N-Acetyl-L-glutamate 5-semialdehyde + L-Glutamate (R02283, EC 2.6.1.11). Catalysed by acetylornithine/N-succinyldiaminopimelate aminotransferase: argD.
Step 5: N-Acetylornithine <=> L-Ornithine. N-Acetylornithine + H2O <=> Acetate + L-Ornithine (R00669, EC 3.5.1.16). Catalysed by acetylornithine deacetylase: argE (STM474_4304).

[Guanine ribonucleotide biosynthesis, IMP => GDP,GTP (module M00050, complete in this genome)]
Step 1: IMP <=> Xanthosine 5'-phosphate. IMP + NAD+ + H2O <=> Xanthosine 5'-phosphate + NADH + H+ (R01130, EC 1.1.1.205). Catalysed by IMP dehydrogenase: imdH (STM474_2612).
Step 2: Xanthosine 5'-phosphate <=> GMP. ATP + Xanthosine 5'-phosphate + Ammonia <=> AMP + Diphosphate + GMP (R01230, EC 6.3.5.2). Catalysed by GMP synthase (glutamine-hydrolysing): yfeJ (STM474_2540), guaA (STM474_2611). Alternatively: ATP + Xanthosine 5'-phosphate + L-Glutamine + H2O <=> AMP + Diphosphate + GMP + L-Glutamate (R01231, EC 6.3.5.2). Catalysed by GMP synthase (glutamine-hydrolysing): yfeJ, guaA.
Step 3: GMP <=> GDP. ATP + GMP <=> ADP + GDP (R00332, EC 2.7.4.8). Catalysed by guanylate kinase: gmk (STM474_3914).
Step 4: GDP <=> GTP. ATP + GDP <=> ADP + GTP (R00330, EC 2.7.4.6). Catalysed by nucleoside-diphosphate kinase: ndk.

[Pyrimidine ribonucleotide biosynthesis, UMP => UDP/UTP,CDP/CTP (module M00052, complete in this genome)]
Step 1: UMP <=> UDP. ATP + UMP <=> ADP + UDP (R00158, EC 2.7.4.22). Catalysed by uridylate kinase: pyrH (STM474_0227).
Step 2: UDP <=> UTP. ATP + UDP <=> ADP + UTP (R00156, EC 2.7.4.6). Catalysed by nucleoside-diphosphate kinase: ndk.
Step 3: UTP <=> CTP. ATP + UTP + Ammonia <=> ADP + Orthophosphate + CTP (R00571, EC 6.3.4.2). Catalysed by CTP synthase: pyrG (STM474_3097). Alternatively: ATP + UTP + L-Glutamine + H2O <=> ADP + Orthophosphate + CTP + L-Glutamate (R00573, EC 6.3.4.2). Catalysed by CTP synthase: pyrG.
Step 4: CTP <=> CDP. ATP + CDP <=> ADP + CTP (R00570, EC 2.7.4.6). Catalysed by nucleoside-diphosphate kinase: ndk.

[Glucuronate degradation, glucuronate => pyruvate + glyceraldehyde-3P (module M00061, complete in this genome)]
Step 1: D-Glucuronate <=> D-Fructuronate (R01482, EC 5.3.1.12). Catalysed by glucuronate isomerase: STM474_3287.
Step 2: D-Fructuronate <=> D-Mannonate. D-Mannonate + NAD+ <=> D-Fructuronate + NADH + H+ (R02454, EC 1.1.1.57). Catalysed by fructuronate reductase: ydfI (STM474_1519), STM474_3286.
Step 3: D-Mannonate <=> 2-Dehydro-3-deoxy-D-gluconate. D-Mannonate <=> 2-Dehydro-3-deoxy-D-gluconate + H2O (R05606, EC 4.2.1.8). Catalysed by mannonate dehydratase: STM474_3285; mannonate dehydratase: rspA (STM474_1515).
Step 4: 2-Dehydro-3-deoxy-D-gluconate <=> 2-Dehydro-3-deoxy-6-phospho-D-gluconate. ATP + 2-Dehydro-3-deoxy-D-gluconate <=> ADP + 2-Dehydro-3-deoxy-6-phospho-D-gluconate (R01541, EC 2.7.1.45). Catalysed by 2-dehydro-3-deoxygluconokinase: kdgK (STM474_3781).
Step 5: 2-Dehydro-3-deoxy-6-phospho-D-gluconate <=> Pyruvate + D-Glyceraldehyde 3-phosphate. 2-Dehydro-3-deoxy-6-phospho-D-gluconate <=> D-Glyceraldehyde 3-phosphate + Pyruvate (R05605, EC 4.1.2.14). Catalysed by 2-dehydro-3-deoxyphosphogluconate aldolase / (4S)-4-hydroxy-2-oxoglutarate aldolase: eda (STM474_1916); 2-dehydro-3-deoxy-phosphogluconate aldolase: STM474_3941.

[ADP-LDmanHep biosynthesis, sedoheptulose-7P => ADP-LDmanHep (module M00064, complete in this genome)]
Step 1: Sedoheptulose 7-phosphate <=> D-glycero-beta-D-manno-Heptose 7-phosphate (R05645, EC 5.3.1.28). Catalysed by D-sedoheptulose 7-phosphate isomerase: gmhA (STM474_0325).
Step 2: D-glycero-beta-D-manno-Heptose 7-phosphate <=> D-glycero-beta-D-manno-Heptose 1,7-bisphosphate. ATP + D-glycero-beta-D-manno-Heptose 7-phosphate <=> ADP + D-glycero-beta-D-manno-Heptose 1,7-bisphosphate (R05646, EC 2.7.1.167). Catalysed by D-beta-D-heptose 7-phosphate kinase / D-beta-D-heptose 1-phosphate adenosyltransferase: rfaE (STM474_3354).
Step 3: D-glycero-beta-D-manno-Heptose 1,7-bisphosphate <=> D-glycero-beta-D-manno-Heptose 1-phosphate. D-glycero-beta-D-manno-Heptose 1,7-bisphosphate + H2O <=> D-glycero-beta-D-manno-Heptose 1-phosphate + Orthophosphate (R05647, EC 3.1.3.82). Catalysed by D-glycero-D-manno-heptose 1,7-bisphosphate phosphatase: yaeD (STM474_0257).
Step 4: D-glycero-beta-D-manno-Heptose 1-phosphate <=> ADP-D-glycero-beta-D-manno-heptose. ATP + D-glycero-beta-D-manno-Heptose 1-phosphate <=> Diphosphate + ADP-D-glycero-beta-D-manno-heptose (R05644, EC 2.7.7.70). Catalysed by D-beta-D-heptose 7-phosphate kinase / D-beta-D-heptose 1-phosphate adenosyltransferase: rfaE.
Step 5: ADP-D-glycero-beta-D-manno-heptose <=> ADP-L-glycero-beta-D-manno-heptose (R05176, EC 5.1.3.20). Catalysed by ADP-L-glycero-D-manno-heptose 6-epimerase: rfaD (STM474_3883).

[NAD biosynthesis, aspartate => quinolinate => NAD (module M00115, complete in this genome)]
Step 1: L-Aspartate <=> Iminoaspartate. L-Aspartate + Oxygen <=> Iminoaspartate + Hydrogen peroxide (R00481, EC 1.4.3.16). Catalysed by L-aspartate oxidase: nadB (STM474_2754).
Step 2: Iminoaspartate <=> Quinolinate. Quinolinate + 2 H2O + Orthophosphate <=> Iminoaspartate + Glycerone phosphate (R04292, EC 2.5.1.72). Catalysed by quinolinate synthase: nadA (STM474_0781).
Step 3: Quinolinate <=> Nicotinate D-ribonucleotide. Nicotinate D-ribonucleotide + Diphosphate + CO2 <=> Quinolinate + 5-Phospho-alpha-D-ribose 1-diphosphate (R03348, EC 2.4.2.19). Catalysed by nicotinate-nucleotide pyrophosphorylase (carboxylating): nadC (STM474_0153).
Step 4: Nicotinate D-ribonucleotide <=> Deamino-NAD+. ATP + Nicotinate D-ribonucleotide <=> Diphosphate + Deamino-NAD+ (R03005, EC 2.7.7.1, 2.7.7.18). Catalysed by nicotinate-nucleotide adenylyltransferase: nadD (STM474_0666); HTH-type transcriptional regulator, transcriptional repressor of NAD biosynthesis genes: nadR (STM474_4786).
Step 5: Deamino-NAD+ <=> NAD+. ATP + Deamino-NAD+ + Ammonia <=> AMP + Diphosphate + NAD+ (R00189, EC 6.3.1.5). Catalysed by NAD+ synthase: nadE (STM474_1314).

[Pantothenate biosynthesis, valine/L-aspartate => pantothenate (module M00119, complete in this genome)]
Step 1: L-Valine <=> 3-Methyl-2-oxobutanoic acid. Reaction R01214 (ilvE), as in step 5 of module M00019.
Step 2: 3-Methyl-2-oxobutanoic acid <=> 2-Dehydropantoate. 5,10-Methylenetetrahydrofolate + 3-Methyl-2-oxobutanoic acid + H2O <=> Tetrahydrofolate + 2-Dehydropantoate (R01226, EC 2.1.2.11). Catalysed by 3-methyl-2-oxobutanoate hydroxymethyltransferase: panB (STM474_0191).
Step 3: 2-Dehydropantoate <=> (R)-Pantoate. (R)-Pantoate + NADP+ <=> 2-Dehydropantoate + NADPH + H+ (R02472, EC 1.1.1.169). Catalysed by 2-dehydropantoate 2-reductase: apbA (STM474_0454), STM474_2678.
Step 4: New starting compound: L-Aspartate <=> beta-Alanine. L-Aspartate <=> beta-Alanine + CO2 (R00489, EC 4.1.1.11). Catalysed by aspartate 1-decarboxylase: panD (STM474_0189).
Step 5: (R)-Pantoate + beta-Alanine <=> Pantothenate. ATP + (R)-Pantoate + beta-Alanine <=> AMP + Diphosphate + Pantothenate (R02473, EC 6.3.2.1). Catalysed by pantoate--beta-alanine ligase: panC (STM474_0190).

[Coenzyme A biosynthesis, pantothenate => CoA (module M00120, complete in this genome)]
Step 1: Pantothenate <=> D-4'-Phosphopantothenate. ATP + Pantothenate <=> ADP + D-4'-Phosphopantothenate (R03018, EC 2.7.1.33). Catalysed by type I pantothenate kinase: coaA (STM474_4323).
Step 2: D-4'-Phosphopantothenate <=> (R)-4'-Phosphopantothenoyl-L-cysteine. CTP + D-4'-Phosphopantothenate + L-Cysteine <=> CMP + Diphosphate + (R)-4'-Phosphopantothenoyl-L-cysteine (R04231, EC 6.3.2.5). Catalysed by phosphopantothenoylcysteine decarboxylase / phosphopantothenate---cysteine ligase: dfp (STM474_3903).
Step 3: (R)-4'-Phosphopantothenoyl-L-cysteine <=> Pantetheine 4'-phosphate. (R)-4'-Phosphopantothenoyl-L-cysteine <=> Pantetheine 4'-phosphate + CO2 (R03269, EC 4.1.1.36). Catalysed by phosphopantothenoylcysteine decarboxylase / phosphopantothenate---cysteine ligase: dfp.
Step 4: Pantetheine 4'-phosphate <=> Dephospho-CoA. ATP + Pantetheine 4'-phosphate <=> Diphosphate + Dephospho-CoA (R03035, EC 2.7.7.3). Catalysed by pantetheine-phosphate adenylyltransferase: coaD (STM474_3898).
Step 5: Dephospho-CoA <=> CoA. ATP + Dephospho-CoA <=> ADP + CoA (R00130, EC 2.7.1.24). Catalysed by dephospho-CoA kinase: coaE (STM474_0147).

[Biotin biosynthesis, pimeloyl-ACP/CoA => biotin (module M00123, complete in this genome)]
Step 1: Pimeloyl-[acyl-carrier protein] <=> 8-Amino-7-oxononanoate. Pimeloyl-[acyl-carrier protein] + L-Alanine <=> 8-Amino-7-oxononanoate + Acyl-carrier protein + CO2 (R10124, EC 2.3.1.47). Catalysed by 8-amino-7-oxononanoate synthase: bioF (STM474_0821).
Step 2: New starting compound: Pimeloyl-CoA <=> 8-Amino-7-oxononanoate. Pimeloyl-CoA + L-Alanine <=> 8-Amino-7-oxononanoate + CoA + CO2 (R03210, EC 2.3.1.47). Catalysed by 8-amino-7-oxononanoate synthase: bioF.
Step 3: 8-Amino-7-oxononanoate <=> 7,8-Diaminononanoate. S-Adenosyl-L-methionine + 8-Amino-7-oxononanoate <=> S-Adenosyl-4-methylthio-2-oxobutanoate + 7,8-Diaminononanoate (R03231, EC 2.6.1.62). Catalysed by adenosylmethionine---8-amino-7-oxononanoate aminotransferase: bioA (STM474_0819).
Step 4: 7,8-Diaminononanoate <=> Dethiobiotin. ATP + 7,8-Diaminononanoate + CO2 <=> ADP + Orthophosphate + Dethiobiotin (R03182, EC 6.3.3.3). Catalysed by dethiobiotin synthetase: bioD (STM474_0823), bioD (STM474_1499).
Step 5: Dethiobiotin <=> Biotin. Dethiobiotin + Sulfur donor + 2 S-Adenosyl-L-methionine + 2 e- + 2 H+ <=> Biotin + 2 L-Methionine + 2 5'-Deoxyadenosine (R01078, EC 2.8.1.6). Catalysed by biotin synthase: bioB (STM474_0820).

[Homoprotocatechuate degradation, homoprotocatechuate => 2-oxohept-3-enedioate (module M00533, complete in this genome)]
Step 1: 3,4-Dihydroxyphenylacetate <=> 2-Hydroxy-5-carboxymethylmuconate semialdehyde. 3,4-Dihydroxyphenylacetate + Oxygen <=> 2-Hydroxy-5-carboxymethylmuconate semialdehyde (R03303, EC 1.13.11.15). Catalysed by 3,4-dihydroxyphenylacetate 2,3-dioxygenase: hpaD (STM474_1095).
Step 2: 2-Hydroxy-5-carboxymethylmuconate semialdehyde <=> 5-Carboxymethyl-2-hydroxymuconate. 2-Hydroxy-5-carboxymethylmuconate semialdehyde + NAD+ + H2O <=> 5-Carboxymethyl-2-hydroxymuconate + NADH + H+ (R04418, EC 1.2.1.60). Catalysed by 5-carboxymethyl-2-hydroxymuconic-semialdehyde dehydrogenase: hpaE (STM474_1094).
Step 3: 5-Carboxymethyl-2-hydroxymuconate <=> 5-Carboxy-2-oxohept-3-enedioate (R04379, EC 5.3.3.10). Catalysed by 5-carboxymethyl-2-hydroxymuconate isomerase: hpcD (STM474_1096).
Step 4: 5-Carboxy-2-oxohept-3-enedioate <=> 2-Hydroxyhepta-2,4-dienedioate. 5-Carboxy-2-oxohept-3-enedioate <=> 2-Hydroxyhepta-2,4-dienedioate + CO2 (R04380, EC 4.1.1.68). Catalysed by 5-oxopent-3-ene-1,2,5-tricarboxylate decarboxylase / 2-hydroxyhepta-2,4-diene-1,7-dioate isomerase: hpaG (STM474_1093).
Step 5: 2-Hydroxyhepta-2,4-dienedioate <=> 2-Oxohept-3-enedioate. 2-Oxohept-3-enedioate <=> 2-Hydroxyhepta-2,4-dienedioate (R04134, EC 5.3.3.-). Catalysed by 5-oxopent-3-ene-1,2,5-tricarboxylate decarboxylase / 2-hydroxyhepta-2,4-diene-1,7-dioate isomerase: hpaG.

[Ascorbate degradation, ascorbate => D-xylulose-5P (module M00550, complete in this genome)]
Step 1: Ascorbate <=> L-Ascorbate 6-phosphate. Protein N(pi)-phospho-L-histidine + Ascorbate <=> Protein histidine + L-Ascorbate 6-phosphate (R07671, EC 2.7.1.194). Catalysed by ascorbate PTS system EIIA or EIIAB component: STM474_2441, ptxA (STM474_4582); ascorbate PTS system EIIB component: STM474_0909, STM474_2440, sgaB (STM474_4581); ascorbate PTS system EIIC component: ulaA (STM474_0908), ulaA (STM474_2439), ulaA (STM474_4580).
Step 2: L-Ascorbate 6-phosphate <=> 3-Dehydro-L-gulonate 6-phosphate. L-Ascorbate 6-phosphate + H2O <=> 3-Dehydro-L-gulonate 6-phosphate (R07677, EC 3.1.1.-). Catalysed by L-ascorbate 6-phosphate lactonase: ulag (STM474_4579).
Step 3: 3-Dehydro-L-gulonate 6-phosphate <=> L-Xylulose 5-phosphate. 3-Dehydro-L-gulonate 6-phosphate + H+ <=> L-Xylulose 5-phosphate + CO2 (R07125, EC 4.1.1.85). Catalysed by 3-dehydro-L-gulonate-6-phosphate decarboxylase: sgbH (STM474_3847), ulad (STM474_4583).
Step 4: L-Xylulose 5-phosphate <=> L-Ribulose 5-phosphate. L-Ribulose 5-phosphate <=> L-Xylulose 5-phosphate (R03244, EC 5.1.3.22). Catalysed by L-ribulose-5-phosphate 3-epimerase: sgbU (STM474_3848), sgaU (STM474_4584).
Step 5: L-Ribulose 5-phosphate <=> D-Xylulose 5-phosphate (R05850, EC 5.1.3.4). Catalysed by L-ribulose-5-phosphate 4-epimerase: araD (STM474_0104), sgbE (STM474_3849), sgaE (STM474_4585).

[Galactonate degradation, De Ley-Doudoroff pathway, galactonate => glycerate-3P (module M00552, complete in this genome)]
Step 1: D-Galactonate <=> 2-Dehydro-3-deoxy-D-galactonate. D-Galactonate <=> 2-Dehydro-3-deoxy-D-galactonate + H2O (R03033, EC 4.2.1.6). Catalysed by galactonate dehydratase: dgoA (STM474_4005).
Step 2: 2-Dehydro-3-deoxy-D-galactonate <=> 2-Dehydro-3-deoxy-6-phospho-D-galactonate. ATP + 2-Dehydro-3-deoxy-D-galactonate <=> ADP + 2-Dehydro-3-deoxy-6-phospho-D-galactonate (R03387, EC 2.7.1.58). Catalysed by 2-dehydro-3-deoxygalactonokinase: dgoK (STM474_4007).
Step 3: 2-Dehydro-3-deoxy-6-phospho-D-galactonate <=> D-Glyceraldehyde 3-phosphate. 2-Dehydro-3-deoxy-6-phospho-D-galactonate <=> Pyruvate + D-Glyceraldehyde 3-phosphate (R01064, EC 4.1.2.21). Catalysed by 2-dehydro-3-deoxyphosphogalactonate aldolase: dgoA (STM474_4006).
Step 4: D-Glyceraldehyde 3-phosphate <=> 3-Phospho-D-glyceroyl phosphate. Reaction R01061 (gapA), as in step 6 of module M00001.
Step 5: 3-Phospho-D-glyceroyl phosphate <=> 3-Phospho-D-glycerate. Reaction R01512 (pgk), as in step 7 of module M00001.

[Dissimilatory nitrate reduction, nitrate => ammonia (module M00530, complete in this genome)]
Step 1: Nitrate <=> Nitrite. Nitrite + Acceptor + H2O <=> Nitrate + Reduced acceptor (R00798, EC 1.7.99.-). Catalysed by nitrate reductase / nitrite oxidoreductase, alpha subunit: narZ (STM474_1590), narG (STM474_1781); nitrate reductase / nitrite oxidoreductase, beta subunit: narY (STM474_1591), narH (STM474_1780); nitrate reductase gamma subunit: narV (STM474_1593), narI (STM474_1778); nitrate reductase (cytochrome): napA (STM474_2355); nitrate reductase (cytochrome), electron transfer subunit: napB (STM474_2352). Alternatively: Nitrate + Hydroquinone <=> Nitrite + Quinone + H2O (R09497, EC 1.7.5.1). Catalysed by nitrate reductase / nitrite oxidoreductase, alpha subunit: narZ, narG; nitrate reductase / nitrite oxidoreductase, beta subunit: narY, narH; nitrate reductase gamma subunit: narV, narI. Alternatively: 2 Ferrocytochrome + Nitrate <=> 2 Ferricytochrome + Nitrite + H2O (R03071, EC 1.9.6.1). Catalysed by nitrate reductase (cytochrome): napA.
Step 2: Nitrite <=> Ammonia. Ammonia + 3 NAD+ + 2 H2O <=> Nitrite + 3 NADH + 3 H+ (R00787, EC 1.7.1.15). Catalysed by nitrite reductase (NADH) large subunit: nirB (STM474_3641); nitrite reductase (NADH) small subunit: nirD (STM474_3642). Alternatively: Ammonia + 2 H2O + 6 Ferricytochrome c <=> Nitrite + 6 Ferrocytochrome c + 6 H+ (R05712, EC 1.7.2.2). Catalysed by nitrite reductase (cytochrome c-552): nrfA (STM474_4473).

[Arginine succinyltransferase pathway, arginine => glutamate (module M00879, complete in this genome)]
Step 1: L-Arginine <=> N2-Succinyl-L-arginine. Succinyl-CoA + L-Arginine <=> CoA + N2-Succinyl-L-arginine (R00832, EC 2.3.1.109). Catalysed by arginine N-succinyltransferase: astA (STM474_1308).
Step 2: N2-Succinyl-L-arginine <=> N2-Succinyl-L-ornithine. N2-Succinyl-L-arginine + 2 H2O <=> N2-Succinyl-L-ornithine + CO2 + 2 Ammonia (R04189, EC 3.5.3.23). Catalysed by succinylarginine dihydrolase: astB (STM474_1310).
Step 3: N2-Succinyl-L-ornithine <=> N-Succinyl-L-glutamate 5-semialdehyde. N2-Succinyl-L-ornithine + 2-Oxoglutarate <=> N-Succinyl-L-glutamate 5-semialdehyde + L-Glutamate (R04217, EC 2.6.1.81). Catalysed by succinylornithine aminotransferase: argD (STM474_1307).
Step 4: N-Succinyl-L-glutamate 5-semialdehyde <=> N-Succinyl-L-glutamate. N-Succinyl-L-glutamate 5-semialdehyde + NAD+ + H2O <=> N-Succinyl-L-glutamate + NADH + H+ (R05049, EC 1.2.1.71). Catalysed by succinylglutamic semialdehyde dehydrogenase: astD (STM474_1309).
Step 5: N-Succinyl-L-glutamate <=> L-Glutamate. N-Succinyl-L-glutamate + H2O <=> L-Glutamate + Succinate (R00411, EC 3.5.1.96). Catalysed by succinylglutamate desuccinylase: astE (STM474_1311).

[Molybdenum cofactor biosynthesis, GTP => molybdenum cofactor (module M00880, complete in this genome)]
Step 1: GTP <=> (8S)-3',8-Cyclo-7,8-dihydroguanosine 5'-triphosphate. GTP + S-Adenosyl-L-methionine + Reduced acceptor <=> (8S)-3',8-Cyclo-7,8-dihydroguanosine 5'-triphosphate + 5'-Deoxyadenosine + L-Methionine + Acceptor (R09394, EC 4.1.99.22). Catalysed by GTP 3',8-cyclase: moaA (STM474_0827).
Step 2: (8S)-3',8-Cyclo-7,8-dihydroguanosine 5'-triphosphate <=> Precursor Z. (8S)-3',8-Cyclo-7,8-dihydroguanosine 5'-triphosphate + H2O <=> Precursor Z + Diphosphate (R11372, EC 4.6.1.17). Catalysed by cyclic pyranopterin monophosphate synthase: moaC (STM474_0829).
Step 3: Precursor Z <=> Molybdopterin. Precursor Z + 2 Thiocarboxy-[sulfur-carrier protein] <=> Molybdopterin + 2 Sulfur-carrier protein (R09395, EC 2.8.1.12). Catalysed by molybdopterin synthase catalytic subunit: moaE (STM474_0831).
Step 4: Molybdopterin <=> Adenylated molybdopterin. ATP + Molybdopterin <=> Diphosphate + Adenylated molybdopterin (R09726, EC 2.7.7.75). Catalysed by molybdopterin adenylyltransferase: moaB (STM474_0828); molybdopterin adenylyltransferase: mogA (STM474_0008).
Step 5: Adenylated molybdopterin <=> Molybdoenzyme molybdenum cofactor. Adenylated molybdopterin + Molybdate <=> Molybdoenzyme molybdenum cofactor + AMP + H2O (R09735, EC 2.10.1.1). Catalysed by molybdopterin molybdotransferase: moeA (STM474_0871).

[CDP-Abe biosynthesis, Glc-1P => CDP-Abe (module M01030, complete in this genome)]
Step 1: D-Glucose 1-phosphate <=> CDP-glucose. CTP + D-Glucose 1-phosphate <=> Diphosphate + CDP-glucose (R00956, EC 2.7.7.33). Catalysed by glucose-1-phosphate cytidylyltransferase: rfbF (STM474_2177).
Step 2: CDP-glucose <=> CDP-4-dehydro-6-deoxy-D-glucose. CDP-glucose <=> CDP-4-dehydro-6-deoxy-D-glucose + H2O (R02426, EC 4.2.1.45). Catalysed by CDP-glucose 4,6-dehydratase: rfbG (STM474_2176).
Step 3: CDP-4-dehydro-6-deoxy-D-glucose <=> CDP-4-dehydro-3,6-dideoxy-D-glucose. CDP-4-dehydro-3,6-dideoxy-D-glucose + NAD+ + H2O <=> CDP-4-dehydro-6-deoxy-D-glucose + NADH + H+ (R03391, EC 1.17.1.1). Catalysed by CDP-4-dehydro-6-deoxyglucose reductase, E3: rfbI (STM474_2178); CDP-4-dehydro-6-deoxyglucose reductase, E1: rfbH (STM474_2175). Alternatively: CDP-4-dehydro-3,6-dideoxy-D-glucose + NADP+ + H2O <=> CDP-4-dehydro-6-deoxy-D-glucose + NADPH + H+ (R03392, EC 1.17.1.1). Catalysed by CDP-4-dehydro-6-deoxyglucose reductase, E3: rfbI; CDP-4-dehydro-6-deoxyglucose reductase, E1: rfbH.
Step 4: CDP-4-dehydro-3,6-dideoxy-D-glucose <=> CDP-abequose. CDP-4-dehydro-3,6-dideoxy-D-glucose + NADPH + H+ <=> CDP-abequose + NADP+ (R08711, EC 1.1.1.341). Catalysed by CDP-abequose synthase: rfbJ (STM474_2174).

[Adenine ribonucleotide biosynthesis, IMP => ADP,ATP (module M00049, complete in this genome)]
Step 1: IMP <=> N6-(1,2-Dicarboxyethyl)-AMP. GTP + IMP + L-Aspartate <=> GDP + Orthophosphate + N6-(1,2-Dicarboxyethyl)-AMP (R01135, EC 6.3.4.4). Catalysed by adenylosuccinate synthase: purA (STM474_4563).
Step 2: N6-(1,2-Dicarboxyethyl)-AMP <=> AMP. N6-(1,2-Dicarboxyethyl)-AMP <=> Fumarate + AMP (R01083, EC 4.3.2.2). Catalysed by adenylosuccinate lyase: purB.
Step 3: AMP <=> ADP. ATP + AMP <=> 2 ADP (R00127, EC 2.7.4.3). Catalysed by adenylate kinase: adk (STM474_0508).
Step 4: ADP <=> ATP. ATP + NDP <=> ADP + Nucleoside triphosphate (R00331, EC 2.7.4.6). Catalysed by nucleoside-diphosphate kinase: ndk.

[Polyamine biosynthesis, arginine => agmatine => putrescine => spermidine (module M00133, complete in this genome)]
Step 1: L-Arginine <=> Agmatine. L-Arginine <=> Agmatine + CO2 (R00566, EC 4.1.1.19). Catalysed by arginine decarboxylase: adiA (STM474_4492); arginine decarboxylase: speA (STM474_3234).
Step 2: Agmatine <=> Putrescine. Agmatine + H2O <=> Putrescine + Urea (R01157, EC 3.5.3.11). Catalysed by agmatinase: speB (STM474_3225).
Step 3: New starting compound: S-Adenosyl-L-methionine <=> S-Adenosylmethioninamine. S-Adenosyl-L-methionine + H+ <=> S-Adenosylmethioninamine + CO2 (R00178, EC 4.1.1.50). Catalysed by S-adenosylmethionine decarboxylase: speD (STM474_0174).
Step 4: S-Adenosylmethioninamine + Putrescine <=> Spermidine. S-Adenosylmethioninamine + Putrescine <=> 5'-Methylthioadenosine + Spermidine (R01920, EC 2.5.1.16). Catalysed by spermidine synthase: speE (STM474_0175).

[CMP-KDO biosynthesis, ribulose-5P => CMP-KDO (module M00063, complete in this genome)]
Step 1: D-Ribulose 5-phosphate <=> D-Arabinose 5-phosphate. D-Arabinose 5-phosphate <=> D-Ribulose 5-phosphate (R01530, EC 5.3.1.13). Catalysed by arabinose-5-phosphate isomerase: yrbH (STM474_3475).
Step 2: D-Arabinose 5-phosphate <=> 3-Deoxy-D-manno-octulosonate 8-phosphate. 3-Deoxy-D-manno-octulosonate 8-phosphate + Orthophosphate <=> Phosphoenolpyruvate + D-Arabinose 5-phosphate + H2O (R03254, EC 2.5.1.55). Catalysed by 2-dehydro-3-deoxyphosphooctonate aldolase (KDO 8-P synthase): kdsA (STM474_1789).
Step 3: 3-Deoxy-D-manno-octulosonate 8-phosphate <=> 3-Deoxy-D-manno-octulosonate. 3-Deoxy-D-manno-octulosonate 8-phosphate + H2O <=> 3-Deoxy-D-manno-octulosonate + Orthophosphate (R03350, EC 3.1.3.45). Catalysed by 3-deoxy-D-manno-octulosonate 8-phosphate phosphatase (KDO 8-P phosphatase): yrbI (STM474_3476).
Step 4: 3-Deoxy-D-manno-octulosonate <=> CMP-3-deoxy-D-manno-octulosonate. CTP + 3-Deoxy-D-manno-octulosonate <=> Diphosphate + CMP-3-deoxy-D-manno-octulosonate (R03351, EC 2.7.7.38). Catalysed by 3-deoxy-manno-octulosonate cytidylyltransferase (CMP-KDO synthetase): kdsB (STM474_0974).

[Formaldehyde assimilation, ribulose monophosphate pathway (module M00345, complete in this genome)]
Step 1: D-Ribulose 5-phosphate + Formaldehyde <=> D-arabino-Hex-3-ulose 6-phosphate (R05338, EC 4.1.2.43). Catalysed by 3-hexulose-6-phosphate synthase: STM474_2890.
Step 2: D-arabino-Hex-3-ulose 6-phosphate <=> D-Fructose 6-phosphate (R05339, EC 5.3.1.27). Catalysed by 6-phospho-3-hexuloisomerase: hxlB (STM474_2891).
Step 3: D-Fructose 6-phosphate <=> D-Fructose 1,6-bisphosphate. Reaction R00756 (pfkA, pfkB), as in step 3 of module M00001.
Step 4: D-Fructose 1,6-bisphosphate <=> D-Glyceraldehyde 3-phosphate. Reaction R01068 (fba, fbaB), as in step 4 of module M00001.

[Histidine degradation, histidine => N-formiminoglutamate => glutamate (module M00045, complete in this genome)]
Step 1: L-Histidine <=> Urocanate. L-Histidine <=> Urocanate + Ammonia (R01168, EC 4.3.1.3). Catalysed by histidine ammonia-lyase: hutH (STM474_0816).
Step 2: Urocanate <=> 4-Imidazolone-5-propanoate. 4-Imidazolone-5-propanoate <=> Urocanate + H2O (R02914, EC 4.2.1.49). Catalysed by urocanate hydratase: hutU (STM474_0815).
Step 3: 4-Imidazolone-5-propanoate <=> N-Formimino-L-glutamate. 4-Imidazolone-5-propanoate + H2O <=> N-Formimino-L-glutamate (R02288, EC 3.5.2.7). Catalysed by imidazolonepropionase: hutI (STM474_0812).
Step 4: N-Formimino-L-glutamate <=> N-Formyl-L-glutamate. Reaction R02286. No gene is listed for this step.
Step 5: N-Formyl-L-glutamate <=> L-Glutamate. Reaction R00525. No gene is listed for this step.
  Alternative to steps 4-5: N-Formimino-L-glutamate <=> L-Glutamate. N-Formimino-L-glutamate + H2O <=> L-Glutamate + Formamide (R02285, EC 3.5.3.8). Catalysed by formiminoglutamase: hutG (STM474_0813).

[Assimilatory sulfate reduction, sulfate => H2S (module M00176, complete in this genome)]
Step 1: Sulfate <=> Adenylyl sulfate. ATP + Sulfate <=> Diphosphate + Adenylyl sulfate (R00529, EC 2.7.7.4). Catalysed by sulfate adenylyltransferase subunit 1: cysN (STM474_3074); sulfate adenylyltransferase subunit 2: cysD (STM474_3075).
Step 2: Adenylyl sulfate <=> 3'-Phosphoadenylyl sulfate. ATP + Adenylyl sulfate <=> ADP + 3'-Phosphoadenylyl sulfate (R00509, EC 2.7.1.25). Catalysed by adenylylsulfate kinase: cysC (STM474_3073).
Step 3: 3'-Phosphoadenylyl sulfate <=> Sulfite. Thioredoxin + 3'-Phosphoadenylyl sulfate <=> Thioredoxin disulfide + Sulfite + Adenosine 3',5'-bisphosphate (R02021, EC 1.8.4.8). Catalysed by phosphoadenosine phosphosulfate reductase: cysH (STM474_3088).
Step 4: Sulfite <=> Hydrogen sulfide. Hydrogen sulfide + 3 NADP+ + 3 H2O <=> Sulfite + 3 NADPH + 3 H+ (R00858, EC 1.8.1.2). Catalysed by sulfite reductase (NADPH) flavoprotein alpha-component: cysJ (STM474_3090); sulfite reductase (NADPH) hemoprotein beta-component: cysI (STM474_3089); anaerobic sulfite reductase subunit C: asrC (STM474_2654); anaerobic sulfite reductase subunit A: asrA (STM474_2652); anaerobic sulfite reductase subunit B: asrB (STM474_2653).

[Glycine cleavage system (module M00621, complete in this genome)]
Step 1: Glycine + Lipoylprotein <=> [Protein]-S8-aminomethyldihydrolipoyllysine + CO2 (R03425, EC 1.4.4.2). Catalysed by glycine cleavage system P protein (glycine dehydrogenase): gcvP (STM474_3200).
Step 2: [Protein]-S8-aminomethyldihydrolipoyllysine + Tetrahydrofolate <=> Dihydrolipoylprotein + 5,10-Methylenetetrahydrofolate + Ammonia (R04125, EC 2.1.2.10). Catalysed by glycine cleavage system T protein (aminomethyltransferase): gcvT (STM474_3202).
Step 3: Dihydrolipoylprotein <=> Lipoylprotein. Dihydrolipoylprotein + NAD+ <=> Lipoylprotein + NADH + H+ (R03815, EC 1.8.1.4). Catalysed by dihydrolipoyl dehydrogenase: lpdA.
Step 4: From the substrate of step 2: Glycine + Tetrahydrofolate <=> Ammonia + 5,10-Methylenetetrahydrofolate. Glycine + Tetrahydrofolate + NAD+ <=> 5,10-Methylenetetrahydrofolate + Ammonia + CO2 + NADH + H+ (R01221, EC 1.4.1.27). Catalysed by glycine cleavage system P protein (glycine dehydrogenase): gcvP; dihydrolipoyl dehydrogenase: lpdA; glycine cleavage system T protein (aminomethyltransferase): gcvT; glycine cleavage system H protein: gcvH (STM474_3201).

[Galactose degradation, Leloir pathway, galactose => alpha-D-glucose-1P (module M00632, complete in this genome)]
Step 1: D-Galactose <=> alpha-D-Galactose (R10619, EC 5.1.3.3). Catalysed by aldose 1-epimerase: galM (STM474_0798).
Step 2: alpha-D-Galactose <=> alpha-D-Galactose 1-phosphate. ATP + alpha-D-Galactose <=> ADP + alpha-D-Galactose 1-phosphate (R01092, EC 2.7.1.6). Catalysed by galactokinase: galK (STM474_0799).
Step 3: alpha-D-Galactose 1-phosphate + UDP-glucose <=> UDP-alpha-D-galactose + D-Glucose 1-phosphate. UDP-glucose + alpha-D-Galactose 1-phosphate <=> D-Glucose 1-phosphate + UDP-alpha-D-galactose (R00955, EC 2.7.7.12). Catalysed by UDPglucose--hexose-1-phosphate uridylyltransferase: galT (STM474_0800).
Step 4: UDP-alpha-D-galactose <=> UDP-glucose. UDP-glucose <=> UDP-alpha-D-galactose (R00291, EC 5.1.3.2). Catalysed by UDP-glucose 4-epimerase: galE (STM474_0801).

[Leucine biosynthesis, 2-oxoisovalerate => 2-oxoisocaproate (module M00432, complete in this genome)]
Step 1: 3-Methyl-2-oxobutanoic acid + Acetyl-CoA <=> alpha-Isopropylmalate. alpha-Isopropylmalate + CoA <=> Acetyl-CoA + 3-Methyl-2-oxobutanoic acid + H2O (R01213, EC 2.3.3.13). Catalysed by 2-isopropylmalate synthase: leuA (STM474_0119).
Step 2: alpha-Isopropylmalate => (2R,3S)-3-Isopropylmalate. alpha-Isopropylmalate <=> 2-Isopropylmaleate + H2O (R03968, EC 4.2.1.33). Catalysed by 3-isopropylmalate/(R)-2-methylmalate dehydratase large subunit: leuC (STM474_0117); 3-isopropylmalate/(R)-2-methylmalate dehydratase small subunit: leuD (STM474_0116), STM474_0345. Then: (2R,3S)-3-Isopropylmalate <=> 2-Isopropylmaleate + H2O (R04001, EC 4.2.1.33). Catalysed by 3-isopropylmalate/(R)-2-methylmalate dehydratase large subunit: leuC; 3-isopropylmalate/(R)-2-methylmalate dehydratase small subunit: leuD, STM474_0345.
Step 3: (2R,3S)-3-Isopropylmalate <=> 4-Methyl-2-oxopentanoate. (2R,3S)-3-Isopropylmalate + NAD+ <=> (2S)-2-Isopropyl-3-oxosuccinate + NADH + H+ (R04426, EC 1.1.1.85). Catalysed by 3-isopropylmalate dehydrogenase: leuB (STM474_0118). Then: 4-Methyl-2-oxopentanoate + CO2 <=> (2S)-2-Isopropyl-3-oxosuccinate (R01652). Non-enzymatic.

[Fatty acid biosynthesis, initiation (module M00082, complete in this genome)]
Step 1: Acetyl-CoA <=> Malonyl-CoA. ATP + Acetyl-CoA + HCO3- <=> ADP + Orthophosphate + Malonyl-CoA (R00742, EC 6.4.1.2). Catalysed by acetyl-CoA carboxylase, biotin carboxylase subunit: STM474_3542; acetyl-CoA carboxylase carboxyl transferase subunit alpha: accA (STM474_0241); acetyl-CoA carboxylase carboxyl transferase subunit beta: accD (STM474_2465); acetyl-CoA carboxylase biotin carboxyl carrier protein: STM474_3541.
Step 2: Malonyl-CoA <=> Malonyl-[acyl-carrier protein]. Malonyl-CoA + Acyl-carrier protein <=> CoA + Malonyl-[acyl-carrier protein] (R01626, EC 2.3.1.39). Catalysed by [acyl-carrier-protein] S-malonyltransferase: fabD (STM474_1191).
Step 3: From the substrate of step 1: Acetyl-CoA <=> Acetyl-[acyl-carrier protein]. Reaction R01624. No gene is listed for this step.
Step 4: Acetyl-[acyl-carrier protein] + Malonyl-[acyl-carrier protein] <=> Acetoacetyl-[acp]. Reaction R04355 (fabB, fabf), as in step 1 of module M00083.
  Alternative to steps 3-4: Acetyl-CoA + Malonyl-[acyl-carrier protein] <=> Acetoacetyl-[acp]. Acetyl-CoA + Malonyl-[acyl-carrier protein] <=> Acetoacetyl-[acp] + CoA + CO2 (R10707, EC 2.3.1.180). Catalysed by 3-oxoacyl-[acyl-carrier-protein] synthase III: fabH (STM474_1190).

[Pyruvate oxidation, pyruvate => acetyl-CoA (module M00307, complete in this genome)]
Step 1: Pyruvate + Thiamin diphosphate => 2-(alpha-Hydroxyethyl)thiamine diphosphate. Pyruvate + Thiamin diphosphate <=> 2-(alpha-Hydroxyethyl)thiamine diphosphate + CO2 (R00014, EC 1.2.4.1, 2.2.1.6). Catalysed by pyruvate dehydrogenase E1 component: aceE (STM474_0160); acetolactate synthase I/II/III large subunit: ilvI, ilvB, ilvG; acetolactate synthase I/III small subunit: ilvH, ilvN; acetolactate synthase II small subunit: ilvM.
Step 2: 2-(alpha-Hydroxyethyl)thiamine diphosphate + Enzyme N6-(lipoyl)lysine <=> [Dihydrolipoyllysine-residue acetyltransferase] S-acetyldihydrolipoyllysine + Thiamin diphosphate (R03270, EC 1.2.4.1). Catalysed by pyruvate dehydrogenase E1 component: aceE.
Step 3: [Dihydrolipoyllysine-residue acetyltransferase] S-acetyldihydrolipoyllysine => Acetyl-CoA + Enzyme N6-(dihydrolipoyl)lysine. Acetyl-CoA + Enzyme N6-(dihydrolipoyl)lysine <=> CoA + [Dihydrolipoyllysine-residue acetyltransferase] S-acetyldihydrolipoyllysine (R02569, EC 2.3.1.12). Catalysed by pyruvate dehydrogenase E2 component (dihydrolipoyllysine-residue acetyltransferase): aceF (STM474_0161).
  Alternative to steps 1-3: Pyruvate <=> Acetyl-CoA. Pyruvate + CoA + NAD+ <=> Acetyl-CoA + CO2 + NADH + H+ (R00209, EC 1.2.1.104). Catalysed by pyruvate dehydrogenase E1 component: aceE; dihydrolipoyl dehydrogenase: lpdA; pyruvate dehydrogenase E2 component (dihydrolipoyllysine-residue acetyltransferase): aceF. Alternatively: 2 Reduced ferredoxin + Acetyl-CoA + CO2 + 2 H+ <=> 2 Oxidized ferredoxin + Pyruvate + CoA (R01196, EC 1.2.7.1). Catalysed by pyruvate-ferredoxin/flavodoxin oxidoreductase: nifJ (STM474_1663). Alternatively: Pyruvate + CoA + Oxidized flavodoxin <=> Acetyl-CoA + CO2 + Reduced flavodoxin (R10866, EC 1.2.8.1). Catalysed by pyruvate-ferredoxin/flavodoxin oxidoreductase: nifJ.
Step 4: Enzyme N6-(dihydrolipoyl)lysine <=> Enzyme N6-(lipoyl)lysine. Reaction R07618 (lpdA), as in step 6 of module M00009.

[dTDP-L-Rha biosynthesis, Glc-1P => dTDP-L-Rha (module M00793, complete in this genome)]
Step 1: D-Glucose 1-phosphate <=> dTDP-glucose. dTTP + D-Glucose 1-phosphate <=> Diphosphate + dTDP-glucose (R02328, EC 2.7.7.24). Catalysed by glucose-1-phosphate thymidylyltransferase: rfbA (STM474_2180).
Step 2: dTDP-glucose <=> dTDP-4-oxo-6-deoxy-D-glucose. dTDP-glucose <=> dTDP-4-oxo-6-deoxy-D-glucose + H2O (R06513, EC 4.2.1.46). Catalysed by dTDP-glucose 4,6-dehydratase: rfbB (STM474_2182), rffG (STM474_4100).
Step 3: dTDP-4-oxo-6-deoxy-D-glucose <=> dTDP-4-dehydro-beta-L-rhamnose (R06514, EC 5.1.3.13). Catalysed by dTDP-4-dehydrorhamnose 3,5-epimerase: rfbC (STM474_2179).
Step 4: dTDP-4-dehydro-beta-L-rhamnose <=> dTDP-L-rhamnose. dTDP-L-rhamnose + NADP+ <=> dTDP-4-dehydro-beta-L-rhamnose + NADPH + H+ (R02777, EC 1.1.1.133). Catalysed by dTDP-4-dehydrorhamnose reductase: rfbD (STM474_2181).

[Lipoic acid biosynthesis, plants and bacteria, octanoyl-ACP => dihydrolipoyl-E2/H (module M00881, complete in this genome)]
Step 1: Octanoyl-[acp] <=> [Lipoyl-carrier protein E2]-N6-octanoyl-L-lysine. Octanoyl-[acp] + Lipoyl-carrier protein E2 <=> [Lipoyl-carrier protein E2]-N6-octanoyl-L-lysine + Acyl-carrier protein (R12427, EC 2.3.1.181). Catalysed by lipoyl(octanoyl) transferase: lipB (STM474_0656).
